One subsystem of M8_S152.asm1 (Gibbons-Lab/2023_cdiff_venturelli), a genome-scale metabolic model of an organism or community that the file does not name: 60 reactions and 3 genes.
The model file names no subsystems; reactions are grouped by the subsystem or pathway that their identifiers have in BiGG, VMH, KEGG or MetaCyc, so a group may be only a fragment of its pathway.

- 2-Acyl-sn-glycero-3-phosphoglycerol (n-C14:0) + ATP + Tetradecanoate (n-C14:0) -> AMP + Phosphatidylglycerol (ditetradecanoyl, n-C14:0) + Diphosphate in the cytosol. 2-acyl-glycerophospho-glycerol acyltransferase (n-C14:0), no gene assigned. MetaNetX MNXR94772.
- 2-Acyl-sn-glycero-3-phosphoglycerol (n-C16:0) + ATP + Hexadecanoate (n-C16:0) -> AMP + Phosphatidylglycerol (dihexadecanoyl, n-C16:0) + Diphosphate in the cytosol. 2-acyl-glycerophospho-glycerol acyltransferase (n-C16:0), no gene assigned. MetaNetX MNXR94774.
- 2-Acyl-sn-glycero-3-phosphoglycerol (n-C18:0) + ATP + Octadecanoate (n-C18:0) -> AMP + Phosphatidylglycerol (dioctadecanoyl, n-C18:0) + Diphosphate in the cytosol. 2-acyl-glycerophospho-glycerol acyltransferase (n-C18:0), no gene assigned. MetaNetX MNXR94776.
- 2-Acyl-sn-glycero-3-phosphoglycerol (n-C18:1) + ATP + Octadecenoate (n-C18:1) -> AMP + Phosphatidylglycerol (dioctadec-11-enoyl, n-C18:1) + Diphosphate in the cytosol. 2-acyl-glycerophospho-glycerol acyltransferase (n-C18:1), no gene assigned. MetaNetX MNXR94777.
- Dodecanoyl-ACP (n-C12:0ACP) + H+ + Phosphate -> Acyl carrier protein + Dodecanoly-phosphate (n-C12:0) in the cytosol. Acyl-(acyl carrier protein):phosphate acyltransferase (C12:0), no gene assigned. MetaNetX MNXR95395.
- Dodecanoly-phosphate (n-C12:0) + Glycerol 3-phosphate -> 1-dodecanoyl-sn-glycerol 3-phosphate + H+ + Phosphate in the cytosol. Acyl-phosphate:glycerol-3-phosphate acyltransferase (C12:0), encoded by M8_S152_k141_98_117. MetaNetX MNXR95869.
- 1-dodecanoyl-sn-glycerol 3-phosphate + Dodecanoyl-ACP (n-C12:0ACP) -> Acyl carrier protein + 1,2-didodecanoyl-sn-glycerol 3-phosphate in the cytosol. 1-tetradecanoyl-sn-glycerol 3-phosphate O-acyltransferase (n-C12:0) (EC 2.3.1.51), no gene assigned. MetaNetX MNXR95558.
- CTP + H+ + 1,2-didodecanoyl-sn-glycerol 3-phosphate -> CDP-1,2-didodecanoylglycerol + Diphosphate in the cytosol. CDP-diacylglycerol synthetase (n-C12:0) (EC 2.7.7.41), encoded by M8_S152_k141_4_82. MetaNetX MNXR97154.
- CDP-1,2-didodecanoylglycerol + L-Serine -> CMP + H+ + Phosphatidylserine (didodecanoyl, n-C12:0) in the cytosol. Phosphatidylserine syntase (n-C12:0) (EC 2.7.8.8), no gene assigned. MetaNetX MNXR103266.
- H+ + Phosphatidylserine (didodecanoyl, n-C12:0) -> CO2 + Phosphatidylethanolamine (didodecanoyl, n-C12:0) in the cytosol. Phosphatidylserine decarboxylase (n-C12:0) (EC 4.1.1.65), no gene assigned. MetaNetX MNXR103229.
- H+ + Phosphate + Cis-tetradec-7-enoyl-[acyl-carrier protein] (n-C14:1) -> Acyl carrier protein + Tetradecanoyl-phosphate (n-C14:1) in the cytosol. Acyl-(acyl carrier protein):phosphate acyltransferase (C14:1), no gene assigned. MetaNetX MNXR95397.
- Glycerol 3-phosphate + Tetradecanoyl-phosphate (n-C14:1) -> 1-tetradec-7-enoyl-sn-glycerol 3-phosphate + H+ + Phosphate in the cytosol. Acyl-phosphate:glycerol-3-phosphate acyltransferase (C14:1), encoded by M8_S152_k141_98_117. MetaNetX MNXR95871.
- 1-tetradec-7-enoyl-sn-glycerol 3-phosphate + Cis-tetradec-7-enoyl-[acyl-carrier protein] (n-C14:1) -> Acyl carrier protein + 1,2-ditetradec-7-enoyl-sn-glycerol 3-phosphate in the cytosol. 1-tetradec-7-enoyl-sn-glycerol 3-phosphate O-acyltransferase (n-C14:1) (EC 2.3.1.51), no gene assigned. MetaNetX MNXR95560.
- H+ + Cis-hexadec-9-enoyl-[acyl-carrier protein] (n-C16:1) + Phosphate -> Acyl carrier protein + Hexadecanoyl-phosphate (n-C16:1) in the cytosol. Acyl-(acyl carrier protein):phosphate acyltransferase (C16:1), no gene assigned. MetaNetX MNXR95399.
- Glycerol 3-phosphate + Hexadecanoyl-phosphate (n-C16:1) -> 1-hexadec-9-enoyl-sn-glycerol 3-phosphate + H+ + Phosphate in the cytosol. Acyl-phosphate:glycerol-3-phosphate acyltransferase (C16:1), encoded by M8_S152_k141_98_117. MetaNetX MNXR95873.
- 1-hexadec-9-enoyl-sn-glycerol 3-phosphate + Cis-hexadec-9-enoyl-[acyl-carrier protein] (n-C16:1) -> Acyl carrier protein + 1,2-dihexadec-9-enoyl-sn-glycerol 3-phosphate in the cytosol. 1-hexadec-7-enoyl-sn-glycerol 3-phosphate O-acyltransferase (n-C16:1) (EC 2.3.1.51), no gene assigned. MetaNetX MNXR95564.
- CTP + H+ + 1,2-dihexadec-9-enoyl-sn-glycerol 3-phosphate -> CDP-1,2-dihexadec-9-enoylglycerol + Diphosphate in the cytosol. CDP-diacylglycerol synthetase (n-C16:1) (EC 2.7.7.41), encoded by M8_S152_k141_4_82. MetaNetX MNXR97159.
- CDP-1,2-dihexadec-9-enoylglycerol + Glycerol 3-phosphate -> CMP + H+ + Phosphatidylglycerophosphate (dihexadec-9-enoyl, n-C16:1) in the cytosol. Phosphatidylglycerol synthase (n-C16:1) (EC 2.7.8.5), no gene assigned. MetaNetX MNXR102594.
- H2O + Phosphatidylglycerophosphate (dihexadec-9-enoyl, n-C16:1) -> Phosphatidylglycerol (dihexadec-9-enoyl, n-C16:1) + Phosphate in the cytosol. Phosphatidylglycerol phosphate phosphatase (n-C16:1) (EC 3.1.3.27), no gene assigned. MetaNetX MNXR102565.
- 1,2-Diacyl-sn-glycerol (didodecanoyl, n-C12:0) + ATP -> ADP + H+ + 1,2-didodecanoyl-sn-glycerol 3-phosphate in the cytosol. Diacylglycerol kinase (n-C12:0), no gene assigned. MetaNetX MNXR97091.
- 1,2-Diacyl-sn-glycerol (ditetradecanoyl, n-C14:0) + ATP -> ADP + H+ + 1,2-ditetradecanoyl-sn-glycerol 3-phosphate in the cytosol. Diacylglycerol kinase (n-C14:0), no gene assigned. MetaNetX MNXR97092.
- CTP + H+ + 1,2-ditetradecanoyl-sn-glycerol 3-phosphate -> CDP-1,2-ditetradecanoylglycerol + Diphosphate in the cytosol. CDP-diacylglycerol synthetase (n-C14:0) (EC 2.7.7.41), encoded by M8_S152_k141_4_82. MetaNetX MNXR97155.
- CDP-1,2-ditetradecanoylglycerol + H2O -> CMP + 2 H+ + 1,2-ditetradecanoyl-sn-glycerol 3-phosphate in the cytosol. CDP-Diacylglycerol pyrophostatase (n-C14:0) (EC 3.6.1.26), no gene assigned. MetaNetX MNXR96501.
- 1,2-Diacyl-sn-glycerol (dihexadecanoyl, n-C16:0) + ATP -> ADP + H+ + 1,2-dihexadecanoyl-sn-glycerol 3-phosphate in the cytosol. Diacylglycerol kinase (n-C16:0) (EC 2.7.1.107), no gene assigned. MetaNetX MNXR97094.
- CTP + H+ + 1,2-dihexadecanoyl-sn-glycerol 3-phosphate -> CDP-1,2-dihexadecanoylglycerol + Diphosphate in the cytosol. CDP-diacylglycerol synthetase (n-C16:0) (EC 2.7.7.41), encoded by M8_S152_k141_4_82. MetaNetX MNXR97157.
- CDP-1,2-dihexadecanoylglycerol + H2O -> CMP + 2 H+ + 1,2-dihexadecanoyl-sn-glycerol 3-phosphate in the cytosol. CDP-Diacylglycerol pyrophostatase (n-C16:0) (EC 3.6.1.26), no gene assigned. MetaNetX MNXR96503.
- 1,2-Diacyl-sn-glycerol (dioctadecanoyl, n-C18:0) + ATP -> ADP + H+ + 1,2-dioctadecanoyl-sn-glycerol 3-phosphate in the cytosol. Diacylglycerol kinase (n-C18:0), no gene assigned. MetaNetX MNXR97098.
- CTP + H+ + 1,2-dioctadecanoyl-sn-glycerol 3-phosphate -> CDP-1,2-dioctadecanoylglycerol + Diphosphate in the cytosol. CDP-diacylglycerol synthetase (n-C18:0) (EC 2.7.7.41), encoded by M8_S152_k141_4_82. MetaNetX MNXR97160.
- CDP-1,2-dioctadecanoylglycerol + H2O -> CMP + 2 H+ + 1,2-dioctadecanoyl-sn-glycerol 3-phosphate in the cytosol. CDP-Diacylglycerol pyrophostatase (n-C18:0) (EC 3.6.1.26), no gene assigned. MetaNetX MNXR96506.
- 1,2-Diacyl-sn-glycerol (dioctadec-11-enoyl, n-C18:1) + ATP -> ADP + H+ + 1,2-dioctadec-11-enoyl-sn-glycerol 3-phosphate in the cytosol. Diacylglycerol kinase (n-C18:1), no gene assigned. MetaNetX MNXR97100.
- CTP + H+ + 1,2-dioctadec-11-enoyl-sn-glycerol 3-phosphate -> CDP-1,2-dioctadec-11-enoylglycerol + Diphosphate in the cytosol. CDP-diacylglycerol synthetase (n-C18:1) (EC 2.7.7.41), encoded by M8_S152_k141_4_82. MetaNetX MNXR97161.
- CDP-1,2-dioctadec-11-enoylglycerol + H2O -> CMP + 2 H+ + 1,2-dioctadec-11-enoyl-sn-glycerol 3-phosphate in the cytosol. CDP-Diacylglycerol pyrophostatase (n-C18:1) (EC 3.6.1.26), no gene assigned. MetaNetX MNXR96507.
- 2-tetradec-7-enoyl-sn-glycerol 3-phosphate + H2O -> Glycerol 3-phosphate + 2 H+ + Tetradecenoate (n-C14:1) in the cytosol. Lysophospholipase L2 (2-acylglycerophosphotidate, n-C14:1) (EC 3.1.1.5), no gene assigned. MetaNetX MNXR101164.
- Glycerol 3-phosphate + Cis-hexadec-9-enoyl-[acyl-carrier protein] (n-C16:1) -> 1-hexadec-9-enoyl-sn-glycerol 3-phosphate + Acyl carrier protein in the cytosol. Glycerol-3-phosphate acyltransferase (C16:1) (EC 2.3.1.15), encoded by M8_S152_k141_98_117. MetaNetX MNXR99859.
- 2-Acyl-sn-glycero-3-phosphoethanolamine (n-C14:1) + ATP + Tetradecenoate (n-C14:1) -> AMP + Phosphatidylethanolamine (ditetradec-7-enoyl, n-C14:1) + Diphosphate in the cytosol. 2-acyl-glycerophospho-ethanolamine acyltransferase (n-C14:1), no gene assigned. MetaNetX MNXR94759.
- 2-Acyl-sn-glycero-3-phosphoglycerol (n-C14:1) + ATP + Tetradecenoate (n-C14:1) -> AMP + Phosphatidylglycerol (ditetradec-7-enoyl, n-C14:1) + Diphosphate in the cytosol. 2-acyl-glycerophospho-glycerol acyltransferase (n-C14:1), no gene assigned. MetaNetX MNXR94773.
- 2-hexadec-9-enoyl-sn-glycerol 3-phosphate + H2O -> Glycerol 3-phosphate + 2 H+ + Hexadecenoate (n-C16:1) in the cytosol. Lysophospholipase L2 (2-acylglycerophosphotidate, n-C16:1), no gene assigned. MetaNetX MNXR101166.
- 2-Acyl-sn-glycero-3-phosphoethanolamine (n-C16:1) + ATP + Hexadecenoate (n-C16:1) -> AMP + Phosphatidylethanolamine (dihexadec-9enoyl, n-C16:1) + Diphosphate in the cytosol. 2-acyl-glycerophospho-ethanolamine acyltransferase (n-C16:1), no gene assigned. MetaNetX MNXR94761.
- 2-Acyl-sn-glycero-3-phosphoethanolamine (n-C12:0) + H2O -> Dodecanoate (n-C12:0) + Sn-Glycero-3-phosphoethanolamine + H+ in the cytosol. Lysophospholipase L2 (2-acylglycerophosphoethanolamine, n-C12:0), no gene assigned. MetaNetX MNXR101183.
- 2-Acyl-sn-glycero-3-phosphoglycerol (n-C12:0) + ATP + Dodecanoate (n-C12:0) -> AMP + Phosphatidylglycerol (didodecanoyl, n-C12:0) + Diphosphate in the cytosol. 2-acyl-glycerophospho-glycerol acyltransferase (n-C12:0), no gene assigned. MetaNetX MNXR94771.
- Sn-Glycero-3-phosphoethanolamine + H2O -> Ethanolamine + Glycerol 3-phosphate + H+ in the cytosol. Glycerophosphodiester phosphodiesterase (Glycerophosphoethanolamine) (EC 3.1.4.2, 3.1.4.46), encoded by M8_S152_k141_31_82. Rhea 29319, 29320; KEGG R01470; MetaNetX MNXR100411.
- 2-Acyl-sn-glycero-3-phosphoglycerol (n-C16:1) + H2O -> Glycerophosphoglycerol + H+ + Hexadecenoate (n-C16:1) in the cytosol. Lysophospholipase L2 (2-acylglycerophosphoglycerol, n-C16:1), no gene assigned. MetaNetX MNXR101194.
- Glycerophosphoglycerol + H2O -> Glycerol 3-phosphate + Glycerol + H+ in the cytosol. Glycerophosphodiester phosphodiesterase (Glycerophosphoglycerol) (EC 3.1.4.46), encoded by M8_S152_k141_31_82. MetaNetX MNXR100413.
- H2O + 1,2-didodecanoyl-sn-glycerol 3-phosphate -> 1,2-Diacyl-sn-glycerol (didodecanoyl, n-C12:0) + Phosphate in the periplasm. Phosphatidate phosphatase (periplasmic, n-C12:0), no gene assigned. MetaNetX MNXR102347.
- H2O + 1,2-ditetradecanoyl-sn-glycerol 3-phosphate -> 1,2-Diacyl-sn-glycerol (ditetradecanoyl, n-C14:0) + Phosphate in the periplasm. Phosphatidate phosphatase (periplasmic, n-C14:0), no gene assigned. MetaNetX MNXR102348.
- H2O + 1,2-dihexadecanoyl-sn-glycerol 3-phosphate -> 1,2-Diacyl-sn-glycerol (dihexadecanoyl, n-C16:0) + Phosphate in the periplasm. Phosphatidate phosphatase (periplasmic, n-C16:0) (EC 3.1.3.4), no gene assigned. MetaNetX MNXR102350.
- H2O + 1,2-dioctadecanoyl-sn-glycerol 3-phosphate -> 1,2-Diacyl-sn-glycerol (dioctadecanoyl, n-C18:0) + Phosphate in the periplasm. Phosphatidate phosphatase (periplasmic, n-C18:0), no gene assigned. MetaNetX MNXR102354.
- H2O + 1,2-dioctadec-11-enoyl-sn-glycerol 3-phosphate -> 1,2-Diacyl-sn-glycerol (dioctadec-11-enoyl, n-C18:1) + Phosphate in the periplasm. Phosphatidate phosphatase (periplasmic, n-C18:1), no gene assigned. MetaNetX MNXR102356.
- H2O + 1,2-ditetradec-7-enoyl-sn-glycerol 3-phosphate -> 2-tetradec-7-enoyl-sn-glycerol 3-phosphate + Tetradecenoate (n-C14:1) in the periplasm. Phospholipase A1 (phosphatidate, n-C14:1) (periplasm) (EC 3.1.1.32), no gene assigned. MetaNetX MNXR102969.
- H2O + 1,2-dihexadec-9-enoyl-sn-glycerol 3-phosphate -> 2-hexadec-9-enoyl-sn-glycerol 3-phosphate + Hexadecenoate (n-C16:1) in the periplasm. Phospholipase A1 (phosphatidate, n-C16:1) (periplasm), no gene assigned. MetaNetX MNXR102971.
- H2O + Phosphatidylethanolamine (didodecanoyl, n-C12:0) -> 2-Acyl-sn-glycero-3-phosphoethanolamine (n-C12:0) + Dodecanoate (n-C12:0) + H+ in the periplasm. Phospholipase A1 (phosphatidylethanolamine, n-C12:0) (periplasm), no gene assigned. MetaNetX MNXR102974.
- H2O + Phosphatidylethanolamine (ditetradec-7-enoyl, n-C14:1) -> 2-Acyl-sn-glycero-3-phosphoethanolamine (n-C14:1) + H+ + Tetradecenoate (n-C14:1) in the periplasm. Phospholipase A1 (phosphatidylethanolamine, n-C14:1) (periplasm), no gene assigned. MetaNetX MNXR102976.
- H2O + Phosphatidylethanolamine (dihexadec-9enoyl, n-C16:1) -> 2-Acyl-sn-glycero-3-phosphoethanolamine (n-C16:1) + H+ + Hexadecenoate (n-C16:1) in the periplasm. Phospholipase A1 (phosphatidylethanolamine, n-C16:1) (periplasm), no gene assigned. MetaNetX MNXR102978.
- H2O + Phosphatidylglycerol (didodecanoyl, n-C12:0) -> 2-Acyl-sn-glycero-3-phosphoglycerol (n-C12:0) + Dodecanoate (n-C12:0) + H+ in the periplasm. Phospholipase A1 (phosphatidylglycerol, n-C12:0) (periplasm), no gene assigned. MetaNetX MNXR102981.
- H2O + Phosphatidylglycerol (ditetradecanoyl, n-C14:0) -> 2-Acyl-sn-glycero-3-phosphoglycerol (n-C14:0) + H+ + Tetradecanoate (n-C14:0) in the periplasm. Phospholipase A1 (phosphatidylglycerol, n-C14:0) (periplasm), no gene assigned. MetaNetX MNXR102982.
- H2O + Phosphatidylglycerol (ditetradec-7-enoyl, n-C14:1) -> 2-Acyl-sn-glycero-3-phosphoglycerol (n-C14:1) + H+ + Tetradecenoate (n-C14:1) in the periplasm. Phospholipase A1 (phosphatidylglycerol, n-C14:1) (periplasm), no gene assigned. MetaNetX MNXR102983.
- H2O + Phosphatidylglycerol (dihexadecanoyl, n-C16:0) -> 2-Acyl-sn-glycero-3-phosphoglycerol (n-C16:0) + H+ + Hexadecanoate (n-C16:0) in the periplasm. Phospholipase A1 (phosphatidylglycerol, n-C16:0) (periplasm), no gene assigned. MetaNetX MNXR102984.
- H2O + Phosphatidylglycerol (dihexadec-9-enoyl, n-C16:1) -> 2-Acyl-sn-glycero-3-phosphoglycerol (n-C16:1) + H+ + Hexadecenoate (n-C16:1) in the periplasm. Phospholipase A1 (phosphatidylglycerol, n-C16:1) (periplasm), no gene assigned. MetaNetX MNXR102985.
- H2O + Phosphatidylglycerol (dioctadecanoyl, n-C18:0) -> 2-Acyl-sn-glycero-3-phosphoglycerol (n-C18:0) + H+ + Octadecanoate (n-C18:0) in the periplasm. Phospholipase A1 (phosphatidylglycerol, n-C18:0) (periplasm), no gene assigned. MetaNetX MNXR102986.
- H2O + Phosphatidylglycerol (dioctadec-11-enoyl, n-C18:1) -> 2-Acyl-sn-glycero-3-phosphoglycerol (n-C18:1) + H+ + Octadecenoate (n-C18:1) in the periplasm. Phospholipase A1 (phosphatidylglycerol, n-C18:1) (periplasm), no gene assigned. MetaNetX MNXR102987.

Genes: M8_S152_k141_98_117, M8_S152_k141_4_82, M8_S152_k141_31_82

Subsystem: Glycerophospholipid metabolism